# Cardiolipin Biosynthesis CL(a-13:0/i-12:0/18:2(9Z,11Z)/i-22:0)[rac] (SMP0375132)

Organism: Homo sapiens
Category: Metabolite Pathway / Metabolic

## Reactions among these elements
1. Dihydroxyacetone phosphate + NADH => Glycerol 3-phosphate + NAD; enzyme: Glycerol-3-phosphate dehydrogenase [NAD(+)], cytoplasmic (GPD1)
2. Anteisotridecanoyl-CoA + Glycerol 3-phosphate => Coenzyme A + LysoPA(a-13:0/0:0); enzyme: Glycerol-3-phosphate acyltransferase (GPAM)
3. LysoPA(a-13:0/0:0) + Isododecanoyl-CoA => PA(a-13:0/i-12:0) + Coenzyme A; enzyme: 1-Acyl-sn-glycerol-3-phosphate acyltransferase epsilon (AGPAT5)
4. Cytidine triphosphate + PA(a-13:0/i-12:0) => Pyrophosphate + CDP-DG(a-13:0/i-12:0); enzyme: Phosphatidate cytidylyltransferase 2 (CDS2)
5. CDP-DG(a-13:0/i-12:0) + Glycerol 3-phosphate => PGP(a-13:0/i-12:0) + Cytidine monophosphate; enzyme: CDP-diacylglycerol--glycerol-3-phosphate 3-phosphatidyltransferase, mitochondrial (PGS1)

## Proteins
Glycerol-3-phosphate dehydrogenase [NAD(+)], cytoplasmic (GPD1, P21695); 1-Acyl-sn-glycerol-3-phosphate acyltransferase epsilon (AGPAT5, Q9NUQ2); Phosphatidate cytidylyltransferase 2 (CDS2, O95674); CDP-diacylglycerol--glycerol-3-phosphate 3-phosphatidyltransferase, mitochondrial (PGS1, Q32NB8); Phosphatidylglycerophosphatase and protein-tyrosine phosphatase 1 (PTPMT1, Q8WUK0); Cardiolipin synthase (CRLS1, Q9UJA2); Glycerol-3-phosphate acyltransferase

## Genes in the diagram
GPAM

## Metabolites
Anteisotridecanoyl-CoA; CDP-DG(18:2(9Z,11Z)/i-22:0); CDP-DG(a-13:0/i-12:0); Coenzyme A; Cytidine monophosphate; Cytidine triphosphate; Dihydroxyacetone phosphate; Glycerol 3-phosphate; Hydrogen Ion; Isododecanoyl-CoA; LysoPA(a-13:0/0:0); NAD; NADH; PA(a-13:0/i-12:0); PG(16:0/16:0); PGP(a-13:0/i-12:0); Phosphate; Pyrophosphate; Water

## Summary
Cardiolipin (CL) is an important component of the inner mitochondrial membrane where it constitutes about 20% of the total lipid composition. It is essential for the optimal function of numerous enzymes that are involved in mitochondrial energy metabolism (Wikipedia). Cardiolipin biosynthesis occurs mainly in the mitochondria, but there also exists an alternative synthesis route for CDP-diacylglycerol that takes place in the endoplasmic reticulum. This second route may supplement this pathway. All membrane-localized enzymes are coloured dark green in the image. First, dihydroxyacetone phosphate (or glycerone phosphate) from glycolysis is used by the cytosolic enzyme glycerol-3-phosphate dehydrogenase [NAD(+)] to synthesize sn-glycerol 3-phosphate. Second, the mitochondrial outer membrane enzyme glycerol-3-phosphate acyltransferase esterifies an acyl-group to the sn-1 position of sn-glycerol 3-phosphate to form 1-acyl-sn-glycerol 3-phosphate (lysophosphatidic acid or LPA). Third, the enzyme 1-acyl-sn-glycerol-3-phosphate acyltransferase converts LPA into phosphatidic acid (PA or 1,2-diacyl-sn-glycerol 3-phosphate) by esterifying an acyl-group to the sn-2 position of the glycerol backbone. PA is then transferred to the inner mitochondrial membrane to continue cardiolipin synthesis. Fourth, magnesium-dependent phosphatidate cytidylyltransferase catalyzes the conversion of PA into CDP-diacylglycerol. Fifth, CDP-diacylglycerol--glycerol-3-phosphate 3-phosphatidyltransferase synthesizes phosphatidylglycerophosphate (PGP). Sixth, phosphatidylglycerophosphatase and protein-tyrosine phosphatase dephosphorylates PGP to form phosphatidylglycerol (PG). Last, cardiolipin synthase catalyzes the synthesis of cardiolipin by transferring a phosphatidyl group from a second CDP-diacylglycerol to PG. It requires a divalent metal cation cofactor.

## References
PMID 16678169, PMID 21173190, PMID 22409430, PMID 16460752, PMID 24549054, PMID 7772607, PMID 14702039, PMID 17974005